One subsystem of Path2Models BMID000000142626, a genome-scale metabolic model of Yersinia enterocolitica subsp. palearctica serotype O:3 (strain DSM 13030 / CIP 106945 / Y11): 5 reactions and 8 genes.
The model assigns no subsystems; reactions are grouped by the KEGG pathway of their KEGG reaction, so a group may be only a fragment of its pathway. Arrows are two-way because the pipeline did not curate directions.

1. Phosphonoacetate phosphonohydrolase, EC 3.11.1.2
   H2O + hydrogen phosphonatoacetate(2-) <=> H(+) + acetate + phosphate  (intracellular)
   Genes: Y11_RS00615

2. RXN0-6732.c, EC 2.7.8.37
   H(+) + methylphosphonate + ATP <=> alpha-D-ribose 1-methylphosphonate 5-triphosphate + adenine  (intracellular)
   Genes: phnL or Y11_RS17645 or phnH or phnG

3. RXN0-6733.c, EC 3.6.1.63
   2 H(+) + diphosphate(3-) + alpha-D-ribose 1-methylphosphonate 5-phosphate <=> alpha-D-ribose 1-methylphosphonate 5-triphosphate + H2O  (intracellular)
   Genes: phnM

4. alpha-D-Ribose 1-methylphosphonate 5-phosphate <=> alpha-D-Ribose-1,2-cyclic-phosphate-5-phosphate + Methane, EC 4.7.1.1
   alpha-D-ribose 1-methylphosphonate 5-phosphate <=> kegg_C20440 + methane  (intracellular)
   Genes: Y11_RS17640

5. alpha-D-Ribose-1,2-cyclic-phosphate-5-phosphate + H2O <=> D-Ribose 1,5-bisphosphate, EC 3.1.4.55
   kegg_C20440 + H2O <=> alpha-D-ribose 1,5-bisphosphate  (intracellular)
   Genes: phnP

Genes: Y11_RS00615, phnL, Y11_RS17645, phnH, phnG, phnM, Y11_RS17640, phnP

Subsystem: Phosphonate and phosphinate metabolism